Monoterpenoid biosynthesis in Fusobacterium necrophorum subsp. funduliforme
Subsystem of 143387.63 (emmamglass/Bacterial_Pathogens_GENRE_Database), a genome-scale metabolic model of Fusobacterium necrophorum subsp. funduliforme. It holds 3 reactions and 1 gene.
The model file names no subsystems; reactions are grouped by the subsystem or pathway that their identifiers have in BiGG, VMH, KEGG or MetaCyc, so a group may be only a fragment of its pathway.

1. (-)-Limonene,NADPH:oxygen oxidoreductase (6-hydroxylating) (rxn01786_c), EC 1.14.13.48
   Limonene + NADPH + O2 + H+ → (-)-trans-Carveol + H2O + NADP  (cytosol)
   Genes: ag:AAC25032

2. Carveol Dehydrogenase (rxn19263_c), EC 1.1.1.243
   NADP + (-)-trans-Carveol ⇌ Carvol + NADPH + H+  (cytosol)
   Genes: ag:AAC25032

3. (-)-Limonene,NADPH:oxygen oxidoreductase (7-hydroxylating) (rxn01788_c), EC 1.14.13.49
   NADPH + O2 + H+ + Limonene → Perillyl alcohol + H2O + NADP  (cytosol)
   Genes: ag:AAC25032